AGORA2 Mycobacterium avium subsp paratuberculosis MAP4: Cell wall biosynthesis
Organism: Mycobacterium avium subsp paratuberculosis MAP4
61 reactions and 34 genes.
Reactions are grouped by the subsystem they have in other AGORA2 strains.

1. R07384 (CDPEAS)
   CMP + 2 H+ + Plasmenylethanolamine <-> 1-Alkenyl-2-acylglycerol + CDP-ethanolamine(1-)  (cytoplasm)
   Genes: WP_010949404.1 or MAP4_RS09645

2. CDP-glycerol polyglycerophosphate glycerophosphotransferase (CDPGLYCGPT)
   N-Acetyl-beta-D-mannosaminyl-1,4-N-acetyl-D- glucosaminyldiphosphoundecaprenol + 45 CDPglycerol <-> 45 CMP + 45 H+ + Prenol-45n teichoic acid  (cytoplasm)

3. D-alanine-polyphosphoribitol ligase (ALAPGPL)
   45 D-alanine + 45 ATP + Prenol-45n teichoic acid -> 45 AMP + 45 H2O + 45 Diphosphate + Prenol-45n teichoic acid-alanine substituted  (cytoplasm)

4. Teichoic acid D-alanine substituted export (TECAAE)
   Peptidoglycan polymer (n-1 subunits) + Prenol-45n teichoic acid-alanine substituted <-> glycerol teichoic acid (n=45), linked, D-ala substituted + Undecaprenyl phosphate  (cytoplasm)

5. UDP-N-acetylglucosamine:undecaprenylphosphate N-acetylglucosamine -1-phosphate transferase (ACGAMT), EC 2.7.8.33
   UDP-N-acetyl-alpha-D-glucosamine(2-) + Undecaprenyl phosphate -> UMP + Undecaprenyl diphospho N-acetyl-glucosamine  (cytoplasm)
   Genes: MAP4_RS06770

6. Minor teichoic acid synthesis (n=30) (TECA4S)
   H2O + 30 UDP-N-acetyl-D-galactosamine(2-) + 30 UDPglucose <-> minor teichoic acid (acetylgalactosamine glucose phosphate, n=30) + 30 UDP + 30 UMP  (cytoplasm)

7. phospho-N-acetylmuramoyl-pentapeptide-transferase (gamma-glutamate) (PAPPT2), EC 2.7.8.13
   UDP-N-acetylmuramoyl-L-alanyl-gamma-D-glutamyl-L-lysyl-D-alanyl-D-alanine + Undecaprenyl phosphate -> Undecaprenyl-diphospho-N-acetylmuramoyl-L-alanyl-gamma-D-glutamyl-L-lysyl-D-alanyl-D-alanine + UMP  (cytoplasm)
   Genes: WP_010949404.1 or MAP4_RS09645

8. UDP-N-acetylglucosamine-N-acetylmuramyl-(pentapeptide)pyrophosphoryl-undecaprenol N-acetylglucosamine transferase (UAGPT2), EC 2.4.1.227
   Undecaprenyl-diphospho-N-acetylmuramoyl-L-alanyl-gamma-D-glutamyl-L-lysyl-D-alanyl-D-alanine + UDP-N-acetyl-alpha-D-glucosamine(2-) -> H+ + Undecaprenyl-diphospho-N-acetylmuramoyl-(N-acetylglucosamine)-L-alanyl-gamma-D-glutamyl-L-lysyl-D-alanyl-D-alanine + UDP  (cytoplasm)
   Genes: WP_003878116.1 or MAP4_RS09660

9. glutamine synthetase (uaaGgla) (GLNSP2), EC 6.3.1.2
   ATP + Ammonium + Undecaprenyl-diphospho-N-acetylmuramoyl-(N-acetylglucosamine)-L-alanyl-gamma-D-glutamyl-L-lysyl-D-alanyl-D-alanine -> ADP + H+ + phosphate + Undecaprenyl-diphospho-N-acetylmuramoyl-(N-acetylglucosamine)-L-alanyl-D-isoglutaminyl-L-lysyl-D-alanyl-D-alanine  (cytoplasm)
   Genes: MAP4_RS09340 or MAP4_RS09320

10. phospho-N-acetylmuramoyl-pentapeptide-transferase (meso-2,6-diaminopimelate) (PAPPT3), EC 2.7.8.13
   Undecaprenyl phosphate + UDP-N-acetylmuramoyl-L-alanyl-D-glutamyl-meso-2,6-diaminopimeloyl-D-alanyl-D-alanine -> Undecaprenyl-diphospho-N-acetylmuramoyl-L-alanyl-D-glutamyl-meso-2,6-diaminopimeloyl-D-alanyl-D-alanine + UMP  (cytoplasm)
   Genes: MAP4_RS09645 or WP_010949404.1

11. UDP-N-acetylglucosamine-N-acetylmuramyl-(pentapeptide)pyrophosphoryl-undecaprenol N-acetylglucosamine transferase (UAGPT3), EC 2.4.1.227
   UDP-N-acetyl-alpha-D-glucosamine(2-) + Undecaprenyl-diphospho-N-acetylmuramoyl-L-alanyl-D-glutamyl-meso-2,6-diaminopimeloyl-D-alanyl-D-alanine -> H+ + Undecaprenyl-diphospho-N-acetylmuramoyl-(N-acetylglucosamine)-L-ala-D-glu-meso-2,6-diaminopimeloyl-D-ala-D-ala + UDP  (cytoplasm)
   Genes: WP_003878116.1 or MAP4_RS09660

12. glutamine synthetase (uaagmda) (GLNSP3), EC 6.3.1.2
   ATP + Ammonium + Undecaprenyl-diphospho-N-acetylmuramoyl-(N-acetylglucosamine)-L-ala-D-glu-meso-2,6-diaminopimeloyl-D-ala-D-ala -> ADP + H+ + phosphate + Undecaprenyl-diphospho-N-acetylmuramoyl-(N-acetylglucosamine)-L-alanyl-D-glutaminyl-meso-2,6-diaminopimeloyl-D-alanyl-D-alanine  (cytoplasm)
   Genes: MAP4_RS09320 or MAP4_RS09340

13. Peptidoglycan subunit synthesis (PEPGLY)
   Peptidoglycan polymer (n-1 subunits) + H+ + Undecaprenyl-diphospho-N-acetylmuramoyl-(N-acetylglucosamine)-L-ala-D-glu-meso-2,6-diaminopimeloyl-D-ala-D-ala -> Peptidoglycan polymer (n subunits) + CO2 + Undecaprenyl diphosphate  (cytoplasm)
   Genes: MAP4_RS18980

14. undecaprenyl-diphosphatase (UDCPDP), EC 3.6.1.27
   H2O + Undecaprenyl diphosphate -> H+ + phosphate + Undecaprenyl phosphate  (cytoplasm)
   Genes: WP_003876541.1 or MAP4_RS11285

15. Teichoic acid glucose substituted export (TECAGE)
   Peptidoglycan polymer (n-1 subunits) + Prenol-45n teichoic acid-glucose substituted <-> glycerol teichoic acid (n=45), linked, glucose substituted + Undecaprenyl phosphate  (cytoplasm)

16. Teichoic acid unsubstituted export (TECAUE)
   Peptidoglycan polymer (n-1 subunits) + Prenol-45n teichoic acid <-> glycerol teichoic acid (n=45), linked, unsubstituted + Undecaprenyl phosphate  (cytoplasm)

17. Polyglycerol-phosphate alpha-glucosyltransferase (PGPGT)
   Prenol-45n teichoic acid + 45 UDPglucose <-> 45 H+ + Prenol-45n teichoic acid-glucose substituted + 45 UDP  (cytoplasm)
   Genes: MAP4_RS09515

18. Ethanolamine ammonia-lyase (ETHAAL), EC 4.3.1.7
   Ethanolamine -> Acetaldehyde + Ammonium  (cytoplasm)
   Genes: WP_010948908.1 or MAP4_RS16210

19. glucosamine-1-phosphate N-acetyltransferase (G1PACT), EC 2.3.1.157
   Acetyl-CoA + D-Glucosamine 1-phosphate -> N-Acetyl-D-glucosamine 1-phosphate + CoA + H+  (cytoplasm)
   Genes: 1199187.3.2967_5_4.peg

20. glutamine synthetase (uaaAgld) (GLNSP1), EC 6.3.1.2
   ATP + Ammonium + Undecaprenyl-diphospho-N-acetylmuramoyl-(N-acetylglucosamine)-L-alanyl-D-glutamyl-L-lysyl-D-alanyl-D-alanine -> ADP + H+ + phosphate + Undecaprenyl-diphospho-N-acetylmuramoyl-(N-acetylglucosamine)-L-alanyl-D-glutaminyl-L-lysyl-D-alanyl-D-alanine  (cytoplasm)
   Genes: MAP4_RS09340 or MAP4_RS09320

21. Hexadecanoyl(palmitoyl)-glycerol-3-phosphate O-acyltransferase (HDG3PACT)
   Glycerol 3-phosphate + fa6coa,Iso-C16:0 CoA Isohexadecanoyl-CoA <-> 1-hexadecanoyl-sn-glycerol 3-phosphate + CoA  (cytoplasm)
   Genes: WP_003877436.1 or MAP4_RS12900 or WP_003877707.1 or MAP4_RS07610

22. isoheptadecanoyl-UDP-glucosyltransferase (monoglucosyl) (IHDUDPMG)
   1,2-Diisoheptadecanoyl-sn-glycerol + UDPglucose <-> H+ + Monoglucosyl-1,2 diisoheptadecanoylglycerol + UDP  (cytoplasm)

23. isoheptadecanoyl-UDP-glucosyltransferase (diglucosyl) (IHDUDPG)
   Monoglucosyl-1,2 diisoheptadecanoylglycerol + UDPglucose <-> Diglucosyl-1,2 diisoheptadecanoylglycerol + H+ + UDP  (cytoplasm)

24. isoheptadecanoyl-lipoteichoic acid synthesis (n=24), linked, unsubstituted (TECA1SI17), EC 2.7.8.12
   24 CDPglycerol + Diglucosyl-1,2 diisoheptadecanoylglycerol <-> 24 CMP + 24 H+ + Isoheptadecanoyllipoteichoic acid (n=24), linked, unsubstituted  (cytoplasm)

25. Isoheptadecanoyl-lipoteichoic acid synthesis n=24 linked glucose substituted (TECA2SI17)
   Isoheptadecanoyllipoteichoic acid (n=24), linked, unsubstituted + 24 UDPglucose <-> 24 H+ + Isoheptadecanoyllipoteichoic acid (n=24), linked, glucose substituted + 24 UDP  (cytoplasm)
   Genes: MAP4_RS09515

26. Isoheptadecanoyl-lipoteichoic acid synthesis n=24 unlinked D-alanine substituted (TECA3SI17)
   24 D-alanine + 24 ATP + Isoheptadecanoyllipoteichoic acid (n=24), linked, unsubstituted -> 24 AMP + 24 H2O + Isoheptadecanoyllipoteichoic acid (n=24), linked, D-alanine substituted + 24 Diphosphate  (cytoplasm)

27. isoheptadecanoyl-lipoteichoic acid synthesis (n=24), linked, N-acetylglucosamine substituted (TECA5SI17), EC 2.7.8.-
   Isoheptadecanoyllipoteichoic acid (n=24), linked, unsubstituted + 24 UDP-N-acetyl-alpha-D-glucosamine(2-) <-> 24 H+ + Isoheptadecanoyllipoteichoic acid (n=24), linked, N-acetyl-D-glucosamine + 24 UDP  (cytoplasm)
   Genes: MAP4_RS06770

28. phosphoglucosamine mutase (PGAMT), EC 5.4.2.10
   D-Glucosamine 1-phosphate <-> D-Glucosamine 6-phosphate  (cytoplasm)
   Genes: 1199187.3.4507_3.peg

29. Stearoyl-glycerol-3-phosphate O-acyltransferase (SGAT)
   Glycerol 3-phosphate + Stearoyl-CoA (n-C18:0CoA) -> 1-octadecanoyl-sn-glycerol 3-phosphate + CoA  (cytoplasm)
   Genes: MAP4_RS12900 or WP_003877707.1 or WP_003877436.1 or MAP4_RS07610

30. Stearoyl-UDP-glucosyltransferase monoglucosyl (SUDPMGT)
   1,2-Diacyl-sn-glycerol (dioctadecanoyl, n-C18:0) + UDPglucose -> H+ + Monoglucosyl-1,2 distearoylglycerol + UDP  (cytoplasm)

31. Stearoyl-UDP-glucosyltransferase diglucosyl (SUDPDGT)
   Monoglucosyl-1,2 distearoylglycerol + UDPglucose -> Diglucosyl-1,2 distearoylglycerol + H+ + UDP  (cytoplasm)

32. stearoyl-lipoteichoic acid synthesis (n=24), linked, unsubstituted (TECA1S180), EC 2.7.8.12
   24 CDPglycerol + Diglucosyl-1,2 distearoylglycerol <-> 24 CMP + 24 H+ + Stearoyllipoteichoic acid (n=24), linked, unsubstituted  (cytoplasm)

33. Stearoyl-lipoteichoic acsd synthesis n=24 linked glucose substituted (TECA2S180)
   Stearoyllipoteichoic acid (n=24), linked, unsubstituted + 24 UDPglucose <-> 24 H+ + Stearoyllipoteichoic acid (n=24), linked, glucose substituted + 24 UDP  (cytoplasm)
   Genes: MAP4_RS09515

34. Stearoyl-lipoteichoic acid synthesis n=24 unlinked D-alanine substituted (TECA3S180)
   24 D-alanine + 24 ATP + Stearoyllipoteichoic acid (n=24), linked, unsubstituted -> 24 AMP + 24 H2O + 24 Diphosphate + Stearoyllipoteichoic acid (n=24), linked, D-alanine substituted  (cytoplasm)

35. stearoyl-lipoteichoic acid synthesis (n=24), linked, N-acetylglucosamine substituted (TECA5S180), EC 2.7.8.-
   Stearoyllipoteichoic acid (n=24), linked, unsubstituted + 24 UDP-N-acetyl-alpha-D-glucosamine(2-) <-> 24 H+ + Stearoyllipoteichoic acid (n=24), linked, N-acetyl-D-glucosamine + 24 UDP  (cytoplasm)
   Genes: MAP4_RS06770

36. Tetradecanoyl-CoA(myristoyl)-glycerol-3-phosphate O-acyltransferase (TDG3PACT)
   Glycerol 3-phosphate + Tetradecanoyl-CoA (n-C14:0CoA) <-> 1-tetradecanoyl-sn-glycerol 3-phosphate + CoA  (cytoplasm)
   Genes: MAP4_RS07610 or WP_003877436.1 or MAP4_RS12900 or WP_003877707.1

37. DTDP-4-Dehydrorhamnose 3, 5-Epimerase (TDPDRE), EC 5.1.3.13
   dTDP-4-dehydro-6-deoxy-alpha-D-glucose(2-) -> dTDP-4-dehydro-6-deoxy-L-mannose(2-)  (cytoplasm)
   Genes: WP_003872759.1 or MAP4_RS14420 or MAP4_RS21685 or WP_003879480.1

38. anteisoheptadecanoyl-lipoteichoic acid synthesis (n=24), linked, unsubstituted (TECA1SAI17), EC 2.7.8.12
   24 CDPglycerol + Diglucosyl-1,2 dianteisoheptadecanoylglycerol <-> Anteisoheptadecanoyllipoteichoic acid (n=24), linked, unsubstituted + 24 CMP + 24 H+  (cytoplasm)

39. Anteisoheptadecanoyl-lipoteichoic acid synthesis n=24 linked glucose substituted (TECA2SAI17)
   Anteisoheptadecanoyllipoteichoic acid (n=24), linked, unsubstituted + 24 UDPglucose <-> Anteisoheptadecanoyllipoteichoic acid (n=24), linked, glucose substituted + 24 H+ + 24 UDP  (cytoplasm)
   Genes: MAP4_RS09515

40. Anteisoheptadecanoyl-lipoteichoic acid synthesis n=24 unlinked D-alanine substituted (TECA3SAI17)
   Anteisoheptadecanoyllipoteichoic acid (n=24), linked, unsubstituted + 24 D-alanine + 24 ATP -> Anteisoheptadecanoyllipoteichoic acid (n=24), linked, D-alanine substituted + 24 AMP + 24 H2O + 24 Diphosphate  (cytoplasm)

41. anteisoheptadecanoyl-lipoteichoic acid synthesis (n=24), linked, N-acetylglucosamine substituted (TECA5SAI17), EC 2.7.8.-
   Anteisoheptadecanoyllipoteichoic acid (n=24), linked, unsubstituted + 24 UDP-N-acetyl-alpha-D-glucosamine(2-) <-> Anteisoheptadecanoyllipoteichoic acid (n=24), linked, N-acetyl-D-glucosamine + 24 H+ + 24 UDP  (cytoplasm)
   Genes: MAP4_RS06770

42. Myristoyl-lipoteichoic acid synthesis n=24 linked glucose substituted (TECA2S140)
   Myristoyllipoteichoic acid (n=24), linked, unsubstituted + 24 UDPglucose <-> 24 H+ + Myristoyllipoteichoic acid (n=24), linked, glucose substituted + 24 UDP  (cytoplasm)
   Genes: MAP4_RS09515

43. Palmitoyl-lipoteichoic acid synthesis n=24 linked glucose substituted (TECA2S160)
   Palmitoyllipoteichoic acid (n=24), linked, unsubstituted + 24 UDPglucose <-> 24 H+ + Palmitoyllipoteichoic acid (n=24), linked, glucose substituted + 24 UDP  (cytoplasm)
   Genes: MAP4_RS09515

44. Anteisopentadecanoyl-lipoteichoic acid synthesis n=24 linked glucose substituted (TECA2SAI15)
   Anteisopentadecanoyllipoteichoic acid (n=24), linked, unsubstituted + 24 UDPglucose <-> Anteisopentadecanoyllipoteichoic acid (n=24), linked, glucose substituted + 24 H+ + 24 UDP  (cytoplasm)
   Genes: MAP4_RS09515

45. Isotetradecanoyl-lipoteichoic acid synthesis n=24 linked glucose substituted (TECA2SI14)
   Isotetradecanoyllipoteichoic acid (n=24), linked, unsubstituted + 24 UDPglucose <-> 24 H+ + Isotetradecanoyllipoteichoic acid (n=24), linked, glucose substituted + 24 UDP  (cytoplasm)
   Genes: MAP4_RS09515

46. Isopentadecanoyl-lipoteichoic acid synthesis n=24 linked glucose substituted (TECA2SI15)
   Isopentadecanoyllipoteichoic acid (n=24), linked, unsubstituted + 24 UDPglucose <-> 24 H+ + Isopentadecanoyllipoteichoic acid (n=24), linked, glucose substituted + 24 UDP  (cytoplasm)
   Genes: MAP4_RS09515

47. Isohexadecanoyl-lipoteichoic acid synthesis n=24 linked glucose substituted (TECA2SI16)
   Isohexadecanoyllipoteichoic acid (n=24), linked, unsubstituted + 24 UDPglucose <-> 24 H+ + Isohexadecanoyllipoteichoic acid (n=24), linked, glucose substituted + 24 UDP  (cytoplasm)
   Genes: MAP4_RS09515

48. myristoyl-lipoteichoic acid synthesis (n=24), linked, N-acetylglucosamine substituted (TECA5S140), EC 2.7.8.-
   Myristoyllipoteichoic acid (n=24), linked, unsubstituted + 24 UDP-N-acetyl-alpha-D-glucosamine(2-) <-> 24 H+ + Myristoyllipoteichoic acid (n=24), linked, N-acetyl-D-glucosamine + 24 UDP  (cytoplasm)
   Genes: MAP4_RS06770

49. palmitoyl-lipoteichoic acid synthesis (n=24), linked, N-acetylglucosamine substituted (TECA5S160), EC 2.7.8.-
   Palmitoyllipoteichoic acid (n=24), linked, unsubstituted + 24 UDP-N-acetyl-alpha-D-glucosamine(2-) <-> 24 H+ + Palmitoyllipoteichoic acid (n=24), linked, N-acetyl-D-glucosamine + 24 UDP  (cytoplasm)
   Genes: MAP4_RS06770

50. anteisopentadecanoyl-lipoteichoic acid synthesis (n=24), linked, N-acetylglucosamine substituted (TECA5SAI15), EC 2.7.8.-
   Anteisopentadecanoyllipoteichoic acid (n=24), linked, unsubstituted + 24 UDP-N-acetyl-alpha-D-glucosamine(2-) <-> Anteisopentadecanoyllipoteichoic acid (n=24), linked, N-acetyl-D-glucosamine + 24 H+ + 24 UDP  (cytoplasm)
   Genes: MAP4_RS06770

51. isotetradecanoyl-lipoteichoic acid synthesis (n=24), linked, N-acetylglucosamine substituted (TECA5SI14), EC 2.7.8.-
   Isotetradecanoyllipoteichoic acid (n=24), linked, unsubstituted + 24 UDP-N-acetyl-alpha-D-glucosamine(2-) <-> 24 H+ + Isotetradecanoyllipoteichoic acid (n=24), linked, N-acetyl-D-glucosamine + 24 UDP  (cytoplasm)
   Genes: MAP4_RS06770

52. isopentadecanoyl-lipoteichoic acid synthesis (n=24), linked, N-acetylglucosamine substituted (TECA5SI15), EC 2.7.8.-
   Isopentadecanoyllipoteichoic acid (n=24), linked, unsubstituted + 24 UDP-N-acetyl-alpha-D-glucosamine(2-) <-> 24 H+ + Isopentadecanoyllipoteichoic acid (n=24), linked, N-acetyl-D-glucosamine + 24 UDP  (cytoplasm)
   Genes: MAP4_RS06770

53. isohexadecanoyl-lipoteichoic acid synthesis (n=24), linked, N-acetylglucosamine substituted (TECA5SI16), EC 2.7.8.-
   Isohexadecanoyllipoteichoic acid (n=24), linked, unsubstituted + 24 UDP-N-acetyl-alpha-D-glucosamine(2-) <-> 24 H+ + Isohexadecanoyllipoteichoic acid (n=24), linked, N-acetyl-D-glucosamine + 24 UDP  (cytoplasm)
   Genes: MAP4_RS06770

54. UDP-N-acetylenolpyruvoylglucosamine reductase (UAPGR), EC 1.1.1.158
   H+ + NADPH + UDP-N-acetyl-3-O-(1-carboxyvinyl)-D-glucosamine -> NADP+ + UDP-N-acetylmuramate  (cytoplasm)
   Genes: WP_003873728.1 or MAP4_RS20395

55. UDP-N-acetylmuramoyl-L-alanine synthetase (UAMAS), EC 6.3.2.8
   L-alanine + ATP + UDP-N-acetylmuramate -> ADP + H+ + phosphate + UDP-N-acetylmuramoyl-L-alanine  (cytoplasm)
   Genes: MAP4_RS09665 or WP_003877717.1

56. UDP-N-acetylmuramoyl-L-alanyl-D-glutamate synthetase (UAMAGS), EC 6.3.2.9
   ATP + D-Glutamate + UDP-N-acetylmuramoyl-L-alanine -> ADP + H+ + phosphate + UDP-N-acetylmuramoyl-L-alanyl-D-glutamate  (cytoplasm)
   Genes: MAP4_RS09650 or WP_010949403.1

57. UDP-N-acetylmuramoyl-L-alanyl-D-glutamate:L-lysine ligase (AMAGLL)
   ATP + L-lysine + UDP-N-acetylmuramoyl-L-alanyl-D-glutamate <-> ADP + H+ + phosphate + UDP-N-acetylmuramoyl-L-alanyl-alpha-D-glutamyl-L-lysine  (cytoplasm)
   Genes: MAP4_RS14630 or WP_003872804.1

58. UDP-N-acetylmuramoyl-L-alanyl-D-glutamyl-meso-2,6-diaminopimelate synthetase (UAAGDS), EC 6.3.2.13
   meso-2,6-Diaminoheptanedioate + ATP + UDP-N-acetylmuramoyl-L-alanyl-D-glutamate -> ADP + H+ + phosphate + UDP-N-acetylmuramoyl-L-alanyl-D-gamma-glutamyl-meso-2,6-diaminopimelate  (cytoplasm)
   Genes: MAP4_RS09635

59. UDP-N-acetylmuramoyl-L-alanyl-D-glutamyl-meso-2,6-diaminopimeloyl-D-alanyl-D-alanine synthetase (UGMDDS), EC 6.3.2.15
   D-Alanyl-D-alanine + ATP + UDP-N-acetylmuramoyl-L-alanyl-D-gamma-glutamyl-meso-2,6-diaminopimelate -> ADP + H+ + phosphate + UDP-N-acetylmuramoyl-L-alanyl-D-glutamyl-meso-2,6-diaminopimeloyl-D-alanyl-D-alanine  (cytoplasm)

60. Undecaprenyl diphosphate synthase (UDCPDPS), EC 2.5.1.31
   Farnesyl diphosphate + 8 Isopentenyl diphosphate -> 8 Diphosphate + Undecaprenyl diphosphate  (cytoplasm)

61. URFGTT, EC 2.1.1.-
   2-Octaprenyl-6-methoxy-1,4-benzoquinone + S-Adenosyl-L-methionine -> 2-Octaprenyl-3-methyl-6-methoxy-1,4-benzoquinone + S-Adenosyl-L-homocysteine + H+  (cytoplasm)
   Genes: 1199187.3.4306_13.peg or 1199187.3.4463_13.peg